1946528.0 (lanl/friendlyNets): Phenylalanine metabolism
Organism: Fibrobacter sp. UBA1765
3 reactions and 8 genes.
The model file names no subsystems; reactions are grouped by the subsystem or pathway that their identifiers have in BiGG, VMH, KEGG or MetaCyc, so a group may be only a fragment of its pathway.

1. acetaldehyde:NAD+ oxidoreductase (CoA-acetylating) (rxn00171_c0), EC 1.2.1.10
   Acetaldehyde + NAD + CoA <=> NADH + Acetyl-CoA + H+  (cytosol)
   Genes: MCR5028351.1 or MCR5027862.1

2. 4-hydroxy-2-oxopentanoate pyruvate-lyase (acetaldehyde-forming) (rxn00540_c0), EC 4.1.3.39
   Pyruvate + Acetaldehyde <=> 4-Hydroxy-2-oxovalerate  (cytosol)
   Genes: MCR5027634.1

3. L-Phenylalanine:2-oxoglutarate aminotransferase (rxn00493_c0), EC 2.6.1.1, 2.6.1.5, 2.6.1.57
   2-Oxoglutarate + L-Phenylalanine <=> L-Glutamate + Phenylpyruvate  (cytosol)
   Genes: MCR5027860.1 or MCR5027948.1 or MCR5029172.1 or MCR5028670.1 or (MCR5029076.1 and MCR5029076.1)

Genes: MCR5028351.1, MCR5027862.1, MCR5027634.1, MCR5027860.1, MCR5027948.1, MCR5029172.1, MCR5028670.1, MCR5029076.1